One subsystem of Generated by homology with MetaCyc database (JunGeng/Microbiota-D3), a genome-scale metabolic model of Ruminococcus sp. 5: 5 reactions and 7 genes.

- 2-oxoglutarate + N-acetyl-L-ornithine ⇌ N-acetyl-L-glutamate 5-semialdehyde + L-glutamate in the system. acetylornithine aminotransferase;acetylornithine transaminase;N-acetylornithine aminotransferase (EC 2.6.1.11), encoded by WP_008706204.1 or WP_008706795.1.
- 2 ATP + L-glutamine + hydrogencarbonate + H2O → 2 ADP + carbamoyl phosphate + L-glutamate + 2 H+ + phosphate in the system. carbamoyl phosphate synthase;carbamoyl-phosphate synthetase;carbamoyl phosphate synthetase;glutamine-dependent carbamoyl-phosphate synthase;carbamoyl-phosphate synthase (glutamine-hydrolysing) (EC 6.3.5.5), encoded by WP_008706090.1 or WP_008706091.1.
- carbamoyl phosphate + L-ornithine ⇌ L-citrulline + H+ + phosphate in the system. L-ornithine carbamoyltransferase;ornithine carbamoyltransferase, catabolic (EC 2.1.3.3), encoded by WP_008707793.1.
- ATP + L-aspartate + L-citrulline → AMP + L-arginino-succinate + diphosphate + H+ in the system. arginosuccinate synthetase;argininosuccinate synthase (EC 6.3.4.5), encoded by WP_008706208.1.
- L-arginino-succinate ⇌ L-arginine + fumarate in the system. argininosuccinate lyase;argininosuccinase (EC 4.3.2.1), encoded by WP_008707514.1.

Subsystem: L-arginine biosynthesis II (acetyl cycle)